A KEGG organism pathway
Organism: Enterococcus raffinosus (Prokaryotes > Bacteria > Bacilli > Enterococcus) (part 3 of 6)
The steps and any description are KEGG's general ones. This genome's genes are matched to them by orthology.

Reaction sequence 36 (genes listed for only part of it)
(6) New starting compound: Dimethylbenzimidazole <=> N1-(5-Phospho-alpha-D-ribosyl)-5,6-dimethylbenzimidazole. Reaction R04148. No gene is listed for this step.
(7) N1-(5-Phospho-alpha-D-ribosyl)-5,6-dimethylbenzimidazole <=> alpha-Ribazole. Reaction R04594. No gene is listed for this step.
(8) Adenosine-GDP-cobinamide + alpha-Ribazole <=> Cobamide coenzyme. Cobamide coenzyme + GMP <=> Adenosine-GDP-cobinamide + alpha-Ribazole (R05223, EC 2.7.8.26). Catalysed by adenosylcobinamide-GDP ribazoletransferase: cobS (J9537_06435).

Reaction sequence 37 (genes listed for only part of it)
(1) Acetyl-CoA <=> Pyruvate. Reaction R01196 (nifJ), as in the alternative to steps 1-3 of reaction sequence 27. Alternatively: Reaction R10866 (nifJ), as in the alternative to steps 1-3 of reaction sequence 27.
(2) Pyruvate <=> Phosphoenolpyruvate. ATP + Pyruvate + Orthophosphate <=> AMP + Phosphoenolpyruvate + Diphosphate (R00206, EC 2.7.9.1). Catalysed by pyruvate, orthophosphate dikinase: J9537_19330.
(3) Phosphoenolpyruvate <=> Oxaloacetate. Reaction R00345. No gene is listed for this step.
  Alternative to steps 2-3: Pyruvate <=> Oxaloacetate. ATP + Pyruvate + HCO3- <=> ADP + Orthophosphate + Oxaloacetate (R00344, EC 6.4.1.1). Catalysed by pyruvate carboxylase: J9537_08075.
(4) Oxaloacetate <=> (S)-Malate. Reaction R00342. No gene is listed for this step.
(5) (S)-Malate <=> Fumarate. (S)-Malate <=> Fumarate + H2O (R01082, EC 4.2.1.2). Catalysed by fumarate hydratase, class II: fumC (J9537_12605).
(6) Fumarate <=> Succinate. Reaction R02164 or R00402. No gene is listed for this step.
(7) Succinate <=> Succinyl-CoA. Reaction R00405. No gene is listed for this step.
(8) Succinyl-CoA <=> 2-Oxoglutarate. Reaction R01197. No gene is listed for this step.
(9) 2-Oxoglutarate <=> Isocitrate. Reaction R00267 (icd), as in step 3 of reaction sequence 12.
(10) Isocitrate <=> cis-Aconitate. Reaction R01900 (acnA), as in step 2 of reaction sequence 12.
(11) cis-Aconitate <=> Citrate. Reaction R01325 (acnA), as in step 2 of reaction sequence 12.
(12) Citrate <=> (3S)-Citryl-CoA. Reaction R01322. No gene is listed for this step.
(13) (3S)-Citryl-CoA <=> Oxaloacetate + Acetyl-CoA. Reaction R00354. No gene is listed for this step.

Reaction sequence 38 (genes listed for only part of it)
(1) Malonyl-[acyl-carrier protein] <=> Malonyl-[acp] methyl ester. Reaction R09543. No gene is listed for this step.
(2) Malonyl-[acp] methyl ester <=> 3-Ketoglutaryl-[acp] methyl ester. Malonyl-[acp] methyl ester + Malonyl-[acyl-carrier protein] <=> 3-Ketoglutaryl-[acp] methyl ester + CO2 + Acyl-carrier protein (R10115, EC 2.3.1.179). Catalysed by 3-oxoacyl-[acyl-carrier-protein] synthase II: fabF.
(3) 3-Ketoglutaryl-[acp] methyl ester <=> 3-Hydroxyglutaryl-[acp] methyl ester. 3-Ketoglutaryl-[acp] methyl ester + NADPH + H+ <=> 3-Hydroxyglutaryl-[acp] methyl ester + NADP+ (R10116, EC 1.1.1.100). Catalysed by 3-oxoacyl-[acyl-carrier protein] reductase: J9537_00435, J9537_00750, J9537_03870, fabG.
(4) 3-Hydroxyglutaryl-[acp] methyl ester <=> Enoylglutaryl-[acp] methyl ester. 3-Hydroxyglutaryl-[acp] methyl ester <=> Enoylglutaryl-[acp] methyl ester + H2O (R10117, EC 4.2.1.59). Catalysed by 3-hydroxyacyl-[acyl-carrier-protein] dehydratase: fabZ.
(5) Enoylglutaryl-[acp] methyl ester <=> Glutaryl-[acp] methyl ester. Enoylglutaryl-[acp] methyl ester + NADPH + H+ <=> Glutaryl-[acp] methyl ester + NADP+ (R10118, EC 1.3.1.10). Catalysed by enoyl-[acyl-carrier protein] reductase I: fabI.
(6) Glutaryl-[acp] methyl ester <=> 3-Ketopimeloyl-[acp] methyl ester. Glutaryl-[acp] methyl ester + Malonyl-[acyl-carrier protein] <=> 3-Ketopimeloyl-[acp] methyl ester + CO2 + Acyl-carrier protein (R10119, EC 2.3.1.179). Catalysed by 3-oxoacyl-[acyl-carrier-protein] synthase II: fabF.
(7) 3-Ketopimeloyl-[acp] methyl ester <=> 3-Hydroxypimeloyl-[acp] methyl ester. 3-Ketopimeloyl-[acp] methyl ester + NADPH + H+ <=> 3-Hydroxypimeloyl-[acp] methyl ester + NADP+ (R10120, EC 1.1.1.100). Catalysed by 3-oxoacyl-[acyl-carrier protein] reductase: J9537_00435, J9537_00750, J9537_03870, fabG.
(8) 3-Hydroxypimeloyl-[acp] methyl ester <=> Enoylpimeloyl-[acp] methyl ester. 3-Hydroxypimeloyl-[acp] methyl ester <=> Enoylpimeloyl-[acp] methyl ester + H2O (R10121, EC 4.2.1.59). Catalysed by 3-hydroxyacyl-[acyl-carrier-protein] dehydratase: fabZ.
(9) Enoylpimeloyl-[acp] methyl ester <=> Pimeloyl-[acyl-carrier protein] methyl ester. Enoylpimeloyl-[acp] methyl ester + NADPH + H+ <=> Pimeloyl-[acyl-carrier protein] methyl ester + NADP+ (R10122, EC 1.3.1.10). Catalysed by enoyl-[acyl-carrier protein] reductase I: fabI.
(10) Pimeloyl-[acyl-carrier protein] methyl ester <=> Pimeloyl-[acyl-carrier protein]. Reaction R09725. No gene is listed for this step.

Reaction sequence 39 (genes listed for only part of it)
(1) Uroporphyrinogen III <=> Precorrin 2. Reaction R03194 (cobA), as in step 1 of reaction sequence 2.
(2) Precorrin 2 <=> Precorrin 3A. S-Adenosyl-L-methionine + Precorrin 2 <=> S-Adenosyl-L-homocysteine + Precorrin 3A + H+ (R03948, EC 2.1.1.130). Catalysed by precorrin-2/cobalt-factor-2 C20-methyltransferase: J9537_06380.
(3) Precorrin 3A <=> Precorrin 3B. Reaction R05217. No gene is listed for this step.
(4) Precorrin 3B <=> Precorrin 4. S-Adenosyl-L-methionine + Precorrin 3B <=> S-Adenosyl-L-homocysteine + Precorrin 4 (R05180, EC 2.1.1.131). Catalysed by precorrin-3B C17-methyltransferase / cobalt-factor III methyltransferase: cobJ.
(5) Precorrin 4 <=> Precorrin 5. S-Adenosyl-L-methionine + Precorrin 4 <=> S-Adenosyl-L-homocysteine + Precorrin 5 (R05181, EC 2.1.1.133). Catalysed by precorrin-4/cobalt-precorrin-4 C11-methyltransferase: J9537_06350.
(6) Precorrin 5 <=> Precorrin 6X. Reaction R05219. No gene is listed for this step.
(7) Precorrin 6X <=> Precorrin 6Y. Precorrin 6Y + NADP+ <=> Precorrin 6X + NADPH + H+ (R05150, EC 1.3.1.54). Catalysed by precorrin-6A/cobalt-precorrin-6A reductase: cobK.
(8) Precorrin 6Y <=> Precorrin 8X. Reaction R05149. No gene is listed for this step.
(9) Precorrin 8X <=> Hydrogenobyrinate (R05177, EC 5.4.99.61). Catalysed by precorrin-8X/cobalt-precorrin-8 methylmutase: J9537_06330.
(10) Hydrogenobyrinate <=> Hydrogenobyrinate a,c diamide. Hydrogenobyrinate + 2 L-Glutamine + 2 ATP + 2 H2O <=> Hydrogenobyrinate a,c diamide + 2 Orthophosphate + 2 L-Glutamate + 2 ADP (R05224, EC 6.3.5.9). Catalysed by cobyrinic acid a,c-diamide synthase: J9537_06320.
(11) Hydrogenobyrinate a,c diamide <=> Cob(II)yrinate a,c diamide. Reaction R05227. No gene is listed for this step.

Reaction sequence 40 (genes listed for only part of it)
(1) Phosphoenolpyruvate + D-Erythrose 4-phosphate <=> 2-Dehydro-3-deoxy-D-arabino-heptonate 7-phosphate. Phosphoenolpyruvate + D-Erythrose 4-phosphate + H2O <=> 2-Dehydro-3-deoxy-D-arabino-heptonate 7-phosphate + Orthophosphate (R01826, EC 2.5.1.54). Catalysed by 3-deoxy-7-phosphoheptulonate synthase: aroF (J9537_07730).
(2) 2-Dehydro-3-deoxy-D-arabino-heptonate 7-phosphate <=> 3-Dehydroquinate. 2-Dehydro-3-deoxy-D-arabino-heptonate 7-phosphate <=> 3-Dehydroquinate + Orthophosphate (R03083, EC 4.2.3.4). Catalysed by 3-dehydroquinate synthase: J9537_06485, aroB (J9537_07735).
(3) 3-Dehydroquinate <=> 3-Dehydroshikimate. 3-Dehydroquinate <=> 3-Dehydroshikimate + H2O (R03084, EC 4.2.1.10). Catalysed by 3-dehydroquinate dehydratase I: aroD (J9537_08920), J9537_14740.
(4) 3-Dehydroshikimate <=> Shikimate. Reaction R02413. No gene is listed for this step.
(5) Shikimate <=> Shikimate 3-phosphate. ATP + Shikimate <=> ADP + Shikimate 3-phosphate (R02412, EC 2.7.1.71). Catalysed by shikimate kinase: J9537_07755.
(6) Shikimate 3-phosphate <=> 5-O-(1-Carboxyvinyl)-3-phosphoshikimate. Phosphoenolpyruvate + Shikimate 3-phosphate <=> Orthophosphate + 5-O-(1-Carboxyvinyl)-3-phosphoshikimate (R03460, EC 2.5.1.19). Catalysed by 3-phosphoshikimate 1-carboxyvinyltransferase: aroA (J9537_07750).
(7) 5-O-(1-Carboxyvinyl)-3-phosphoshikimate <=> Chorismate. 5-O-(1-Carboxyvinyl)-3-phosphoshikimate <=> Chorismate + Orthophosphate (R01714, EC 4.2.3.5). Catalysed by chorismate synthase: aroC (J9537_07740).

Reaction sequence 41
(1) L-Glutamine <=> Carbamoyl phosphate. 2 ATP + L-Glutamine + HCO3- + H2O <=> 2 ADP + Orthophosphate + L-Glutamate + Carbamoyl phosphate (R00575, EC 6.3.5.5). Catalysed by carbamoyl-phosphate synthase large subunit: carB (J9537_07660); carbamoyl-phosphate synthase small subunit: J9537_07655.
(2) Carbamoyl phosphate <=> N-Carbamoyl-L-aspartate. Carbamoyl phosphate + L-Aspartate <=> Orthophosphate + N-Carbamoyl-L-aspartate (R01397, EC 2.1.3.2). Catalysed by aspartate carbamoyltransferase catalytic subunit: J9537_07645.
(3) N-Carbamoyl-L-aspartate <=> (S)-Dihydroorotate. (S)-Dihydroorotate + H2O <=> N-Carbamoyl-L-aspartate (R01993, EC 3.5.2.3). Catalysed by dihydroorotase: J9537_07650, J9537_09280, J9537_11935.
(4) (S)-Dihydroorotate <=> Orotate. (S)-Dihydroorotate + NAD+ <=> Orotate + H+ + NADH (R01869, EC 1.3.1.14). Catalysed by dihydroorotate dehydrogenase electron transfer subunit: J9537_07665; dihydroorotate dehydrogenase (NAD+) catalytic subunit: J9537_07670.
(5) Orotate + 5-Phospho-alpha-D-ribose 1-diphosphate <=> Orotidine 5'-phosphate. Orotidine 5'-phosphate + Diphosphate <=> Orotate + 5-Phospho-alpha-D-ribose 1-diphosphate (R01870, EC 2.4.2.10). Catalysed by orotate phosphoribosyltransferase: J9537_07680.
(6) Orotidine 5'-phosphate <=> UMP. Orotidine 5'-phosphate <=> UMP + CO2 (R00965, EC 4.1.1.23). Catalysed by orotidine-5'-phosphate decarboxylase: pyrF (J9537_07675).

Reaction sequence 42 (genes listed for only part of it)
(1) Acetyl-CoA <=> Acetoacetyl-CoA. Reaction R00238. No gene is listed for this step.
(2) Acetoacetyl-CoA + Acetyl-CoA <=> (S)-3-Hydroxy-3-methylglutaryl-CoA. (S)-3-Hydroxy-3-methylglutaryl-CoA + CoA <=> Acetyl-CoA + H2O + Acetoacetyl-CoA (R01978, EC 2.3.3.10). Catalysed by hydroxymethylglutaryl-CoA synthase: J9537_05435.
(3) (S)-3-Hydroxy-3-methylglutaryl-CoA <=> (R)-Mevalonate. Reaction R02082. No gene is listed for this step.
(4) (R)-Mevalonate <=> (R)-5-Phosphomevalonate. ATP + (R)-Mevalonate <=> ADP + (R)-5-Phosphomevalonate (R02245, EC 2.7.1.36). Catalysed by mevalonate kinase: mvk (J9537_01850).
(5) (R)-5-Phosphomevalonate <=> (R)-5-Diphosphomevalonate. ATP + (R)-5-Phosphomevalonate <=> ADP + (R)-5-Diphosphomevalonate (R03245, EC 2.7.4.2). Catalysed by phosphomevalonate kinase: J9537_01840.
(6) (R)-5-Diphosphomevalonate <=> Isopentenyl diphosphate. ATP + (R)-5-Diphosphomevalonate <=> ADP + Orthophosphate + Isopentenyl diphosphate + CO2 (R01121, EC 4.1.1.33). Catalysed by diphosphomevalonate decarboxylase: mvaD (J9537_01845).
(7) Isopentenyl diphosphate <=> Dimethylallyl diphosphate (R01123, EC 5.3.3.2). Catalysed by isopentenyl-diphosphate Delta-isomerase: fni (J9537_01835).

Reaction sequence 43 (genes listed for only part of it)
(1) D-Gluconic acid <=> 2-Dehydro-3-deoxy-D-gluconate. Reaction R01538. No gene is listed for this step.
(2) 2-Dehydro-3-deoxy-D-gluconate <=> 2-Dehydro-3-deoxy-6-phospho-D-gluconate. ATP + 2-Dehydro-3-deoxy-D-gluconate <=> ADP + 2-Dehydro-3-deoxy-6-phospho-D-gluconate (R01541, EC 2.7.1.45). Catalysed by 2-dehydro-3-deoxygluconokinase: J9537_09060, J9537_09265, J9537_11190.
(3) 2-Dehydro-3-deoxy-6-phospho-D-gluconate <=> D-Glyceraldehyde 3-phosphate + Pyruvate (R05605, EC 4.1.2.14). Catalysed by 2-dehydro-3-deoxyphosphogluconate aldolase / (4S)-4-hydroxy-2-oxoglutarate aldolase: eda (J9537_05685), J9537_09045, J9537_11195.
(4) D-Glyceraldehyde 3-phosphate <=> 3-Phospho-D-glyceroyl phosphate. Reaction R01061 (gap), as in step 6 of reaction sequence 7.
(5) 3-Phospho-D-glyceroyl phosphate <=> 3-Phospho-D-glycerate. Reaction R01512 (J9537_06050), as in step 7 of reaction sequence 7.

Reaction sequence 44 (genes listed for only part of it)
(1) L-Methionine <=> S-Adenosyl-L-methionine. Orthophosphate + Diphosphate + S-Adenosyl-L-methionine <=> ATP + L-Methionine + H2O (R00177, EC 2.5.1.6). Catalysed by S-adenosylmethionine synthetase: metK (J9537_12885).
(2) S-Adenosyl-L-methionine <=> S-Adenosyl-L-homocysteine (R10404, EC 2.1.1.-). Catalysed by putative AdoMet-dependent methyltransferase: J9537_13725.
(3) S-Adenosyl-L-homocysteine <=> S-Ribosyl-L-homocysteine. S-Adenosyl-L-homocysteine + H2O <=> S-Ribosyl-L-homocysteine + Adenine (R00194, EC 3.2.2.9). Catalysed by adenosylhomocysteine nucleosidase: J9537_12730.
(4) S-Ribosyl-L-homocysteine <=> L-Homocysteine. S-Ribosyl-L-homocysteine <=> (S)-4,5-Dihydroxypentane-2,3-dione + L-Homocysteine (R01291, EC 4.4.1.21). Catalysed by S-ribosylhomocysteine lyase: J9537_13720.
(5) L-Homocysteine <=> L-Cystathionine. Reaction R10305. No gene is listed for this step.
(6) L-Cystathionine <=> L-Cysteine. Reaction R01001. No gene is listed for this step.

Reaction sequence 45 (genes listed for only part of it)
(1) L-Glutamate <=> 4-Aminobutanoate. L-Glutamate <=> 4-Aminobutanoate + CO2 (R00261, EC 4.1.1.15). Catalysed by glutamate decarboxylase: J9537_02910, J9537_13460, J9537_19090.
(2) 4-Aminobutanoate <=> Succinate semialdehyde. Reaction R01648 or R10178. No gene is listed for this step.
(3) Succinate semialdehyde <=> Succinate. Succinate semialdehyde + NAD+ + H2O <=> Succinate + NADH + H+ (R00713, EC 1.2.1.16). Catalysed by succinate-semialdehyde dehydrogenase / glutarate-semialdehyde dehydrogenase: J9537_12350. Alternatively: Succinate semialdehyde + NADP+ + H2O <=> Succinate + NADPH + H+ (R00714, EC 1.2.1.16, 1.2.1.79). Catalysed by succinate-semialdehyde dehydrogenase / glutarate-semialdehyde dehydrogenase: J9537_12350.

Reaction sequence 46 (genes listed for only part of it)
(1) Pyruvate <=> (R)-2-Methylmalate. Reaction R07399. No gene is listed for this step.
(2) (R)-2-Methylmalate <=> 2-Methylmaleate. (R)-2-Methylmalate <=> 2-Methylmaleate + H2O (R03896, EC 4.2.1.35). Catalysed by 3-isopropylmalate/(R)-2-methylmalate dehydratase large subunit: leuC; 3-isopropylmalate/(R)-2-methylmalate dehydratase small subunit: leuD.
(3) 2-Methylmaleate <=> D-erythro-3-Methylmalate. 2-Methylmaleate + H2O <=> D-erythro-3-Methylmalate (R03898, EC 4.2.1.35). Catalysed by 3-isopropylmalate/(R)-2-methylmalate dehydratase large subunit: leuC; 3-isopropylmalate/(R)-2-methylmalate dehydratase small subunit: leuD.
(4) D-erythro-3-Methylmalate <=> 2-Oxobutanoate. 2-Oxobutanoate + CO2 + NADH + H+ <=> D-erythro-3-Methylmalate + NAD+ (R00994, EC 1.1.1.85). Catalysed by 3-isopropylmalate dehydrogenase: leuB.

Reaction sequence 47 (genes listed for only part of it)
(1) 3-Phospho-D-glycerate <=> 3-Phosphonooxypyruvate. 3-Phospho-D-glycerate + NAD+ <=> 3-Phosphonooxypyruvate + NADH + H+ (R01513, EC 1.1.1.95). Catalysed by D-3-phosphoglycerate dehydrogenase / 2-oxoglutarate reductase: J9537_00205, J9537_01720, J9537_06960, J9537_14865, J9537_17150.
(2) 3-Phosphonooxypyruvate <=> O-Phospho-L-serine. O-Phospho-L-serine + 2-Oxoglutarate <=> 3-Phosphonooxypyruvate + L-Glutamate (R04173, EC 2.6.1.52). Catalysed by phosphoserine aminotransferase: serC (J9537_14860).
(3) O-Phospho-L-serine <=> L-Serine. Reaction R00582. No gene is listed for this step.

Reaction sequence 48
(1) L-Glutamate <=> gamma-L-Glutamyl-L-cysteine. ATP + L-Glutamate + L-Cysteine <=> ADP + Orthophosphate + gamma-L-Glutamyl-L-cysteine (R00894, EC 6.3.2.2). Catalysed by glutamate---cysteine ligase: gshAB (J9537_01565).
(2) gamma-L-Glutamyl-L-cysteine <=> Glutathione. ATP + gamma-L-Glutamyl-L-cysteine + Glycine <=> ADP + Orthophosphate + Glutathione (R00497, EC 6.3.2.3). Catalysed by glutamate---cysteine ligase / glutathione synthase: gshAB.

Reaction sequence 49
(1) Starch <=> D-Glucose 1-phosphate. Starch + Orthophosphate <=> Amylose + D-Glucose 1-phosphate (R02111, EC 2.4.1.1). Catalysed by glycogen phosphorylase: J9537_06820.
(2) D-Glucose 1-phosphate <=> D-Glucose 6-phosphate (R08639, EC 5.4.2.2). Catalysed by phosphoglucomutase: J9537_03920.

Reaction sequence 50 (genes listed for only part of it)
(1) GMP <=> Guanosine. GMP + H2O <=> Guanosine + Orthophosphate (R01227, EC 3.1.3.5). Catalysed by 5'-nucleotidase: J9537_02750.
(2) Guanosine <=> Guanine. Guanosine + Orthophosphate <=> Guanine + alpha-D-Ribose 1-phosphate (R02147, EC 2.4.2.1). Catalysed by purine-nucleoside phosphorylase: J9537_13515; purine-nucleoside phosphorylase: deoD (J9537_13510).
(3) Guanine <=> Xanthine. Reaction R01676. No gene is listed for this step.
(4) Xanthine <=> Urate. Reaction R02103 or R02107. No gene is listed for this step.

Further reactions
  Propenoyl-CoA <=> Propanoyl-CoA. Propanoyl-CoA + NADP+ <=> Propenoyl-CoA + NADPH + H+ (R00919, EC 1.3.1.-). Catalysed by acrylyl-CoA reductase (NADPH): J9537_05565, J9537_18075.
  Succinyl-CoA <=> Succinate semialdehyde. Succinyl-CoA + NADPH + H+ <=> Succinate semialdehyde + NADP+ + CoA (R09280, EC 1.2.1.76). Catalysed by succinate-semialdehyde dehydrogenase: J9537_15030.
  Catechol <=> 2-Hydroxymuconate semialdehyde. Catechol + Oxygen <=> 2-Hydroxymuconate semialdehyde (R00816, EC 1.13.11.2). Catalysed by catechol 2,3-dioxygenase: J9537_10755, J9537_13685.
  2-Hydroxymuconate <=> gamma-Oxalocrotonate (R03966, EC 5.3.2.6). Catalysed by 4-oxalocrotonate tautomerase: J9537_02655, J9537_09705.
  Acetaldehyde <=> Acetyl-CoA. Acetaldehyde + CoA + NAD+ <=> Acetyl-CoA + NADH + H+ (R00228, EC 1.2.1.10). Catalysed by acetaldehyde dehydrogenase (acetylating): J9537_16375; acetaldehyde dehydrogenase / alcohol dehydrogenase: adhE (J9537_01815).
  4-Methylcatechol <=> 2-Hydroxy-5-methyl-cis,cis-muconic semialdehyde. 4-Methylcatechol + Oxygen <=> 2-Hydroxy-5-methyl-cis,cis-muconic semialdehyde (R05295, EC 1.13.11.2). Catalysed by catechol 2,3-dioxygenase: J9537_10755, J9537_13685.
  2-Hydroxy-5-methyl-cis,cis-muconate <=> 2-Oxo-5-methyl-cis-muconate (R05389, EC 5.3.2.6). Catalysed by 4-oxalocrotonate tautomerase: J9537_02655, J9537_09705.
  Propanal <=> Propanoyl-CoA. Propanal + NAD+ + CoA <=> Propanoyl-CoA + NADH + H+ (R09097, EC 1.2.1.87). Catalysed by propionaldehyde dehydrogenase: J9537_04855.
  (R)-3-Hydroxybutanoyl-CoA <=> Crotonoyl-CoA. (R)-3-Hydroxybutanoyl-CoA <=> Crotonoyl-CoA + H2O (R03027, EC 4.2.1.55). Catalysed by 3-hydroxybutyryl-CoA dehydratase: J9537_08340.
  2-Oxoglutarate <=> L-Glutamate. L-Glutamate + NADP+ + H2O <=> 2-Oxoglutarate + Ammonia + NADPH + H+ (R00248, EC 1.4.1.13, 1.4.1.4). Catalysed by glutamate dehydrogenase (NADP+): gdhA (J9537_08900); glutamate synthase (NADPH) large chain: gltB (J9537_10230); glutamate synthase (NADPH) small chain: gltA (J9537_08005), J9537_10225.
  D-Erythrose 4-phosphate + Glycerone phosphate <=> Sedoheptulose 1,7-bisphosphate. Sedoheptulose 1,7-bisphosphate <=> Glycerone phosphate + D-Erythrose 4-phosphate (R01829, EC 4.1.2.13). Catalysed by fructose-bisphosphate aldolase, class II: J9537_06085, J9537_10625, J9537_11865, J9537_13395, J9537_13400, J9537_16100, J9537_17060.
  Dihydropteroate <=> Dihydrofolate. ATP + Dihydropteroate + L-Glutamate <=> ADP + Orthophosphate + Dihydrofolate (R02237, EC 6.3.2.12, 6.3.2.17). Catalysed by dihydrofolate synthase / folylpolyglutamate synthase: J9537_03290.
  Dihydrofolate <=> Tetrahydrofolate. Tetrahydrofolate + NAD+ <=> Dihydrofolate + NADH + H+ (R00936, EC 1.5.1.3). Catalysed by dihydrofolate reductase: J9537_06655; dihydrofolate reductase (trimethoprim resistance protein): dfrG (J9537_20350).
  Dihydrofolate <=> Tetrahydrofolate. Tetrahydrofolate + NADP+ <=> Dihydrofolate + NADPH + H+ (R00939, EC 1.5.1.3). Catalysed by dihydrofolate reductase: J9537_06655; dihydrofolate reductase (trimethoprim resistance protein): dfrG.
  5'-Methylthioadenosine <=> 5-Methylthio-D-ribose. 5'-Methylthioadenosine + H2O <=> Adenine + 5-Methylthio-D-ribose (R01401, EC 3.2.2.9). Catalysed by adenosylhomocysteine nucleosidase: J9537_12730.
  5-Methylthio-D-ribose <=> S-Methyl-5-thio-D-ribose 1-phosphate. ATP + 5-Methylthio-D-ribose <=> ADP + S-Methyl-5-thio-D-ribose 1-phosphate (R04143, EC 2.7.1.100). Catalysed by 5-methylthioribose kinase: J9537_00240, J9537_04885, J9537_17130.
  S-Methyl-5-thio-D-ribose 1-phosphate <=> S-Methyl-5-thio-D-ribulose 1-phosphate (R04420, EC 5.3.1.23). Catalysed by methylthioribose-1-phosphate isomerase: J9537_00245, J9537_17125.
  5-Oxopentanoate <=> Glutarate. 5-Oxopentanoate + NAD+ + H2O <=> Glutarate + NADH + H+ (R02401, EC 1.2.1.20). Catalysed by succinate-semialdehyde dehydrogenase / glutarate-semialdehyde dehydrogenase: J9537_12350.
  L-Lysine <=> D-Lysine (R00460, EC 5.1.1.10). Catalysed by amino-acid racemase: J9537_02535.
  L-2-Aminoadipate <=> 2-Oxoadipate. L-2-Aminoadipate + 2-Oxoglutarate <=> 2-Oxoadipate + L-Glutamate (R01939, EC 2.6.1.39). Catalysed by 2-aminoadipate transaminase: J9537_09180.
  Hydroxypyruvate <=> D-Glycerate. D-Glycerate + NAD+ <=> Hydroxypyruvate + NADH + H+ (R01388, EC 1.1.1.29). Catalysed by glycerate dehydrogenase: J9537_04965.
  D-Glycerate <=> 2-Phospho-D-glycerate. D-Glycerate + ATP <=> 2-Phospho-D-glycerate + ADP (R08572, EC 2.7.1.165). Catalysed by glycerate 2-kinase: J9537_02155.
  L-Glutamate <=> L-Glutamyl-tRNA(Glu). tRNA(Glu) + L-Glutamate + ATP <=> L-Glutamyl-tRNA(Glu) + Diphosphate + AMP (R05578, EC 6.1.1.24). Catalysed by nondiscriminating glutamyl-tRNA synthetase: J9537_00695, J9537_13455.
  Porphobilinogen <=> Hydroxymethylbilane. 4 Porphobilinogen + H2O <=> Hydroxymethylbilane + 4 Ammonia (R00084, EC 2.5.1.61). Catalysed by hydroxymethylbilane synthase: hemC (J9537_06415).
  Hydroxymethylbilane <=> Uroporphyrinogen III. Hydroxymethylbilane <=> Uroporphyrinogen III + H2O (R03165, EC 4.2.1.75). Catalysed by uroporphyrinogen-III synthase: J9537_06420; uroporphyrinogen III methyltransferase / synthase: cobA.
  Coproporphyrinogen III <=> Protoporphyrinogen IX. Coproporphyrinogen III + 2 S-Adenosyl-L-methionine <=> Protoporphyrinogen IX + 2 CO2 + 2 L-Methionine + 2 5'-Deoxyadenosine (R06895, EC 1.3.98.3). Catalysed by oxygen-independent coproporphyrinogen III oxidase: J9537_06455.
  2-Phosphoglycolate <=> Glycolate. 2-Phosphoglycolate + H2O <=> Glycolate + Orthophosphate (R01334, EC 3.1.3.18). Catalysed by phosphoglycolate phosphatase: J9537_03120.
  Glyoxylate + L-Glutamate <=> 2-Oxoglutarate + Glycine. Glycine + 2-Oxoglutarate <=> Glyoxylate + L-Glutamate (R00372, EC 2.6.1.-). Catalysed by 2-aminoadipate transaminase: J9537_09180.
  Glyoxylate <=> Glycine. L-Alanine + Glyoxylate <=> Pyruvate + Glycine (R00369, EC 2.6.1.-). Catalysed by 2-aminoadipate transaminase: J9537_09180.
  Glycine <=> Ammonia. Glycine + Tetrahydrofolate + NAD+ <=> 5,10-Methylenetetrahydrofolate + Ammonia + CO2 + NADH + H+ (R01221, EC 1.4.1.27). Catalysed by dihydrolipoyl dehydrogenase: lpdA; glycine cleavage system H protein: J9537_10655.
  Uridine <=> alpha-D-Ribose 1-phosphate. Uridine + Orthophosphate <=> Uracil + alpha-D-Ribose 1-phosphate (R01876, EC 2.4.2.2). Catalysed by pyrimidine-nucleoside phosphorylase: J9537_13555.
  D-Ribulose 1-phosphate <=> Glycerone phosphate. D-Ribulose 1-phosphate <=> Glycerone phosphate + Glycolaldehyde (R12696, EC 4.1.2.17). Catalysed by L-fuculose-phosphate aldolase: J9537_00250, J9537_01715, J9537_15995, J9537_17140.
  5-Amino-6-(5'-phospho-D-ribitylamino)uracil <=> 5-Amino-6-(1-D-ribitylamino)uracil. 5-Amino-6-(5'-phospho-D-ribitylamino)uracil + H2O <=> 5-Amino-6-(1-D-ribitylamino)uracil + Orthophosphate (R07280, EC 3.1.3.104). Catalysed by 5-amino-6-(5-phospho-D-ribitylamino)uracil phosphatase: J9537_08815.
  Riboflavin <=> FMN. ATP + Riboflavin <=> ADP + FMN (R00549, EC 2.7.1.26). Catalysed by riboflavin kinase / FMN adenylyltransferase: ribF (J9537_09460).
  FMN <=> FAD. ATP + FMN <=> Diphosphate + FAD (R00161, EC 2.7.7.2). Catalysed by riboflavin kinase / FMN adenylyltransferase: ribF.
  Adenylyl-[sulfur-carrier protein] <=> Thiocarboxy-[sulfur-carrier protein]. [Enzyme]-S-sulfanylcysteine + Adenylyl-[sulfur-carrier protein] + Reduced acceptor <=> AMP + Thiocarboxy-[sulfur-carrier protein] + [Enzyme]-cysteine + Acceptor (R07461, EC 2.8.1.4). Catalysed by tRNA uracil 4-sulfurtransferase: thiI (J9537_03275).
  4-Amino-5-hydroxymethyl-2-methylpyrimidine diphosphate + 2-(2-Carboxy-4-methylthiazol-5-yl)ethyl phosphate <=> Thiamin monophosphate. 4-Amino-5-hydroxymethyl-2-methylpyrimidine diphosphate + 2-(2-Carboxy-4-methylthiazol-5-yl)ethyl phosphate <=> Thiamin monophosphate + Diphosphate + CO2 (R10712, EC 2.5.1.3). Catalysed by thiamine-phosphate pyrophosphorylase: J9537_14360.
  1,4-Dihydroxy-2-naphthoate + all-trans-Polyprenyl diphosphate <=> Demethylmenaquinol. all-trans-Polyprenyl diphosphate + 1,4-Dihydroxy-2-naphthoate <=> Demethylmenaquinol + Diphosphate + CO2 (R10757, EC 2.5.1.74). Catalysed by 1,4-dihydroxy-2-naphthoate polyprenyltransferase: J9537_02880, J9537_07310, menA (J9537_20265), menA (J9537_20270).
  N-Acetyl-L-2-amino-6-oxopimelate <=> N6-Acetyl-LL-2,6-diaminoheptanedioate. N6-Acetyl-LL-2,6-diaminoheptanedioate + 2-Oxoglutarate <=> N-Acetyl-L-2-amino-6-oxopimelate + L-Glutamate (R04467, EC 2.6.1.-). Catalysed by aminotransferase: J9537_09420.
  Xylitol <=> D-Xylulose. Xylitol + NAD+ <=> D-Xylulose + NADH + H+ (R01896, EC 1.1.1.14). Catalysed by L-iditol 2-dehydrogenase: J9537_00185, J9537_00410, J9537_01745, J9537_02870, J9537_17220, J9537_17290, J9537_17295.
  4-Methylbenzyl alcohol <=> p-Tolualdehyde. 4-Methylbenzyl alcohol + NAD+ <=> p-Tolualdehyde + NADH + H+ (R05282, EC 1.1.1.90). Catalysed by aryl-alcohol dehydrogenase: J9537_15045.
  2-Methylbenzyl alcohol <=> 2-Methylbenzaldehyde. 2-Methylbenzyl alcohol + NAD+ <=> 2-Methylbenzaldehyde + NADH + H+ (R05348, EC 1.1.1.90). Catalysed by aryl-alcohol dehydrogenase: J9537_15045.
  3-Methylbenzyl alcohol <=> 3-Methylbenzaldehyde. 3-Methylbenzyl alcohol + NAD+ <=> 3-Methylbenzaldehyde + NADH + H+ (R05347, EC 1.1.1.90). Catalysed by aryl-alcohol dehydrogenase: J9537_15045.
  Nicotinate D-ribonucleotide <=> Deamino-NAD+. ATP + Nicotinate D-ribonucleotide <=> Diphosphate + Deamino-NAD+ (R03005, EC 2.7.7.18). Catalysed by nicotinate-nucleotide adenylyltransferase: J9537_09755.
  Deamino-NAD+ <=> NAD+. ATP + Deamino-NAD+ + Ammonia <=> AMP + Diphosphate + NAD+ (R00189, EC 6.3.1.5). Catalysed by NAD+ synthase: nadE (J9537_10815).
  Oxaloacetate + Propanoyl-CoA <=> 2-Methylcitrate. 2-Methylcitrate + CoA <=> Propanoyl-CoA + Oxaloacetate + H2O (R00931, EC 2.3.3.5). Catalysed by 2-methylcitrate synthase: J9537_09090.
  (Z)-But-2-ene-1,2,3-tricarboxylate <=> (2S,3R)-3-Hydroxybutane-1,2,3-tricarboxylate. (2S,3R)-3-Hydroxybutane-1,2,3-tricarboxylate <=> (Z)-But-2-ene-1,2,3-tricarboxylate + H2O (R04425, EC 4.2.1.99). Catalysed by aconitate hydratase A / 2-methylisocitrate dehydratase: acnA.
  L-Leucine <=> 4-Methyl-2-oxopentanoate. L-Leucine + 2-Oxoglutarate <=> 4-Methyl-2-oxopentanoate + L-Glutamate (R01090, EC 2.6.1.42). Catalysed by branched-chain amino acid aminotransferase: J9537_07385.
  D-Fructose 6-phosphate <=> D-Mannose 6-phosphate. D-Mannose 6-phosphate <=> D-Fructose 6-phosphate (R00772, EC 5.3.1.8). Catalysed by mannose-6-phosphate isomerase: J9537_02585, manA (J9537_10745), J9537_15960.
  2-C-Methyl-D-erythritol 4-phosphate <=> 4-(Cytidine 5'-diphospho)-2-C-methyl-D-erythritol. 2-C-Methyl-D-erythritol 4-phosphate + CTP <=> 4-(Cytidine 5'-diphospho)-2-C-methyl-D-erythritol + Diphosphate (R05633, EC 2.7.7.60). Catalysed by 2-C-methyl-D-erythritol 4-phosphate cytidylyltransferase: J9537_10060.
  4-(Cytidine 5'-diphospho)-2-C-methyl-D-erythritol <=> 2-Phospho-4-(cytidine 5'-diphospho)-2-C-methyl-D-erythritol. 4-(Cytidine 5'-diphospho)-2-C-methyl-D-erythritol + ATP <=> 2-Phospho-4-(cytidine 5'-diphospho)-2-C-methyl-D-erythritol + ADP (R05634, EC 2.7.1.148). Catalysed by 4-diphosphocytidyl-2-C-methyl-D-erythritol kinase: J9537_01130.
  Anthraniloyl-CoA <=> 2-Methylquinolin-4-ol. Anthraniloyl-CoA + 2 Malonyl-CoA <=> 2-Methylquinolin-4-ol + 3 CO2 + 3 CoA (R12049, EC 2.3.1.-). Catalysed by acyl carrier protein: acpP (J9537_01530), J9537_09835.
  Indoleglycerol phosphate <=> Indole. Indoleglycerol phosphate <=> Indole + D-Glyceraldehyde 3-phosphate (R02340, EC 4.2.1.20). Catalysed by tryptophan synthase alpha chain: trpA; tryptophan synthase beta chain: trpB.
  2-Dehydropantoate <=> (R)-Pantoate. (R)-Pantoate + NADP+ <=> 2-Dehydropantoate + NADPH + H+ (R02472, EC 1.1.1.169). Catalysed by 2-dehydropantoate 2-reductase: J9537_05315.
  L-2-Amino-6-oxoheptanedioate <=> meso-2,6-Diaminoheptanedioate. meso-2,6-Diaminoheptanedioate + NADP+ + H2O <=> L-2-Amino-6-oxoheptanedioate + Ammonia + NADPH + H+ (R02755, EC 1.4.1.16). Catalysed by diaminopimelate dehydrogenase: J9537_02470.
  5,10-Methylenetetrahydrofolate <=> 5-Methyltetrahydrofolate. 5-Methyltetrahydrofolate + NAD+ <=> 5,10-Methylenetetrahydrofolate + NADH + H+ (R07168, EC 1.5.1.54). Catalysed by methylenetetrahydrofolate reductase (NADH): metF (J9537_15310).
  2-Oxo-3-hydroxy-4-phosphobutanoate <=> O-Phospho-4-hydroxy-L-threonine. O-Phospho-4-hydroxy-L-threonine + 2-Oxoglutarate <=> 2-Oxo-3-hydroxy-4-phosphobutanoate + L-Glutamate (R05085, EC 2.6.1.52). Catalysed by phosphoserine aminotransferase: serC.
  IMP <=> Inosine. IMP + H2O <=> Inosine + Orthophosphate (R01126, EC 3.1.3.5). Catalysed by 5'-nucleotidase: J9537_02750.

This pathway is Metabolic pathways - Enterococcus raffinosus.
KEGG pathway eraf01100
